AGORA2 Escherichia coli DEC5A: Phenylalanine metabolism
Organism: Escherichia coli DEC5A
33 reactions and 40 genes.

reaction | equation | compartment | EC | gene rule | PMID
3HCINNMH: 3-hydroxycinnamate hydroxylase | 3-hydroxycinnamic acid + proton + Nicotinamide adenine dinucleotide - reduced + O2 → 2,3-dihydroxicinnamic acid + Water + Nicotinamide adenine dinucleotide | cytosol | 1.14.13.- | ECDEC5A_RS22195 | -
DHCINDO: 2,3-dihydroxycinnamate 1,2-dioxygenase | 2,3-dihydroxicinnamic acid + O2 → proton + 2-hydroxy-6-ketononatrienedioate | cytosol | 1.13.11.16 | ECDEC5A_RS22190 | -
HKNTDH: 2-hydroxy-6-ketononotrienedioate hydrolase | Water + 2-hydroxy-6-ketononatrienedioate → Fumarate + proton + 2-Oxopent-4-enoate | cytosol | 3.7.1.14 | ECDEC5A_RS22185 | -
OP4ENH: 2-oxopent-4-enoate hydratase | Water + 2-Oxopent-4-enoate → 4-Hydroxy-2-oxopentanoate | cytosol | 4.2.1.80 | WP_000160723.1 or ECDEC5A_RS22180 | -
HOPNTAL: 4-hydroxy-2-oxopentanoate aldolase | 4-Hydroxy-2-oxopentanoate → Acetaldehyde + Pyruvate | cytosol | 4.1.3.39 | (WP_001013523.1 or ECDEC5A_RS22170) or (WP_001013523.1 or ECDEC5A_RS22170) | -
3HPPPNH: 3-(3-hydroxy-phenyl)propionate hydroxylase | 3-(3-hydroxy-phenyl)propionate + proton + Nicotinamide adenine dinucleotide - reduced + O2 → 3-(2,3-Dihydroxyphenyl)propanoate + Water + Nicotinamide adenine dinucleotide | cytosol | 1.14.13.- | ECDEC5A_RS22195 | -
HPPPNDO: 2,3-dihydroxypheylpropionate 1,2-dioxygenase | 3-(2,3-Dihydroxyphenyl)propanoate + O2 → proton + 2-Hydroxy-6-oxonona-2,4-diene-1,9-dioate | cytosol | 1.13.11.16 | ECDEC5A_RS22190 | -
HKNDDH: 2-hydroxy-6-ketonona-2,4-dienedioic acid hydrolase | Water + 2-Hydroxy-6-oxonona-2,4-diene-1,9-dioate → proton + 2-Oxopent-4-enoate + Succinate | cytosol | 3.7.1.- | ECDEC5A_RS22185 | -
DDPA: 3-deoxy-D-arabino-heptulosonate 7-phosphate synthetase | D-Erythrose 4-phosphate + Water + Phosphoenolpyruvate → 2-Dehydro-3-deoxy-D-arabino-heptonate 7-phosphate + hydrogenphosphate | cytosol | 4.1.2.15 | unknown gene and (ECDEC5A_RS00345 or ECDEC5A_RS09910 or ECDEC5A_RS14980) and unknown gene | -
DHQS: 3-dehydroquinate synthase | 2-Dehydro-3-deoxy-D-arabino-heptonate 7-phosphate → 3-Dehydroquinate + hydrogenphosphate | cytosol | 4.2.3.4 | WP_000439863.1 or ECDEC5A_RS05865 | -
DHQTi: 3-dehydroquinate dehydratase, irreversible | 3-Dehydroquinate → 3-Dehydroshikimate + Water | cytosol | 4.2.1.10 | ECDEC5A_RS15045 | -
SHK3Dr: shikimate dehydrogenase | 3-Dehydroshikimate + proton + Nicotinamide adenine dinucleotide phosphate - reduced ⇌ Nicotinamide adenine dinucleotide phosphate + Shikimate | cytosol | 1.1.1.25 | ECDEC5A_RS06280 or ECDEC5A_RS15050 or WP_000451254.1 or WP_000383479.1 | -
SHK3OR: shikimate:NAD+ 3-oxidoreductase | Nicotinamide adenine dinucleotide + Shikimate ⇌ 3-Dehydroshikimate + proton + Nicotinamide adenine dinucleotide - reduced | cytosol | - | WP_000383479.1 | -
SHKK: shikimate kinase | ATP + Shikimate → ADP + proton + Shikimate 5-phosphate | cytosol | 2.7.1.71 | 868155.3.4035_1.peg | -
PSCVT: 3-phosphoshikimate 1-carboxyvinyltransferase | Phosphoenolpyruvate + Shikimate 5-phosphate ⇌ 5-O-(1-Carboxyvinyl)-3-phosphoshikimate + hydrogenphosphate | cytosol | 2.5.1.19 | 868155.3.981_6.peg | -
CHORS: chorismate synthase | 5-O-(1-Carboxyvinyl)-3-phosphoshikimate → chorismate + hydrogenphosphate | cytosol | 4.2.3.5 | 868155.3.2856.peg | -
CHORM: chorismate mutase | chorismate → Prephenate | cytosol | 5.4.99.5 | 868155.3.3115_10_13.peg or 868155.3.3116_10_23.peg or 868155.3.471_10.peg | -
LAGAT: L-arogenate aminotransferase | L-Arogenate + 2-Oxoglutarate ⇌ L-glutamate + Prephenate | cytosol | - | ECDEC5A_RS07225 or WP_001297164.1 | -
PHETA1: Phenylalanine Transaminase | 2-Oxoglutarate + L-phenylalanine ⇌ L-glutamate + keto-phenylpyruvate | cytosol | 2.6.1.1, 2.6.1.42, 2.6.1.5, 2.6.1.57, 2.6.1.58, 2.6.1.9 | 868155.3.1001_16_21.peg or 868155.3.1001_16_21.peg or 868155.3.1686_21.peg or 868155.3.2451_20.peg or 868155.3.3174_21.peg or 868155.3.4750_16.peg or 868155.3.5076_21.peg | -
LARGNAT: L-arogenate:2-oxoglutarate aminotransferase | L-Arogenate + Oxaloacetate ⇌ L-aspartate + Prephenate | cytosol | 2.6.1.57 | 868155.3.1001_16_21.peg or 868155.3.1001_16_21.peg or 868155.3.1686_21.peg or 868155.3.2451_20.peg or 868155.3.3174_21.peg or 868155.3.4750_16.peg or 868155.3.5076_21.peg | -
PPNDH: prephenate dehydratase | proton + Prephenate → Carbon dioxide + Water + keto-phenylpyruvate | cytosol | 4.2.1.51 | 868155.3.3115_10_13.peg | -
QUI3OR: L-quinate:NADP+ 3-oxidoreductase | Nicotinamide adenine dinucleotide phosphate + Quinate ⇌ 3-Dehydroquinate + proton + Nicotinamide adenine dinucleotide phosphate - reduced | cytosol | - | WP_000383479.1 | -
QUI5OR: Quinate:NAD+ 5-oxidoreductase | Nicotinamide adenine dinucleotide + Quinate ⇌ 3-Dehydroquinate + proton + Nicotinamide adenine dinucleotide - reduced | cytosol | - | WP_000383479.1 | -
MELTOX: Melilotate 3-monooxygenase | proton + Melilotate + Nicotinamide adenine dinucleotide - reduced + O2 → 3-(2,3-Dihydroxyphenyl)propanoate + Water + Nicotinamide adenine dinucleotide | cytosol | 1.14.13.4 | ECDEC5A_RS22195 | -
PACCOAL: Phenylacetate Coenzyme A Ligase | ATP + Coenzyme A + phenylacetate → AMP + phenylacetyl-CoA(4-) + Diphosphate | cytosol | 6.2.1.30 | - | -
PHACOAO: predicted multicomponent oxygenase/reductase subunit for phenylacetic acid degradation | Water + O2 + phenylacetyl-CoA(4-) → cis-dihydrodiol derivative of phenylacetyl-CoA | cytosol | 1.14.13.149 | - | -
KACOAT2: Beta-ketoadipyl-CoA thiolase | Coenzyme A + cis-dihydrodiol derivative of phenylacetyl-CoA + Water → Acetyl-CoA + 3-hydroxyadipyl-CoA | cytosol | 2.3.1.16 | - | -
PHYCBOXL: L-Phenylalanine Carboxy-Lyase | proton + L-phenylalanine → Carbon dioxide + 2-phenylethanamine | cytosol | 4.1.1.28, 4.1.1.53 | ECDEC5A_RS02990 or WP_001005582.1 | -
PPPNDO: Phenylpropanoate Dioxygenase | proton + Nicotinamide adenine dinucleotide - reduced + O2 + Phenylpropanoate → cis-3-(3-carboxyethyl)-3,5-cyclohexadiene-1,2-diol + Nicotinamide adenine dinucleotide | cytosol | 1.14.12.19 | ECDEC5A_RS10195 or ECDEC5A_RS10190 or (ECDEC5A_RS10180 and ECDEC5A_RS0125650) | -
DHPPD: 2,3-dihydroxyphenylpropionate dehydrogenase | cis-3-(3-carboxyethyl)-3,5-cyclohexadiene-1,2-diol + Nicotinamide adenine dinucleotide → 3-(2,3-Dihydroxyphenyl)propanoate + proton + Nicotinamide adenine dinucleotide - reduced | cytosol | 1.3.1.87 | ECDEC5A_RS10185 | -
PhAL: L-Phenylalanine ammonia-lyase | L-phenylalanine ⇌ trans-Cinnamate + Ammonium | cytosol | - | WP_001301840.1 or ECDEC5A_RS29665 | -
CINNDO: Cinnamate dioxygenase | trans-Cinnamate + proton + Nicotinamide adenine dinucleotide - reduced + O2 → cis-3-(3-carboxyethenyl)-3,5-cyclohexadiene-1,2-diol + Nicotinamide adenine dinucleotide | cytosol | 1.14.12.19, 1.14.12.- | ECDEC5A_RS10195 or ECDEC5A_RS10190 | -
DHCIND: 2,3-dihydroxycinnamate dehydrogenase | cis-3-(3-carboxyethenyl)-3,5-cyclohexadiene-1,2-diol + Nicotinamide adenine dinucleotide → 2,3-dihydroxicinnamic acid + proton + Nicotinamide adenine dinucleotide - reduced | cytosol | 1.3.1.87 | ECDEC5A_RS10185 | -